Lreu_100_23 (Lactobacillus_reuteri_MM41A_GEM), a genome-scale metabolic model of Limosilactobacillus reuteri: subsystems with one or two reactions
The model file names no subsystems; reactions are grouped by the subsystem or pathway that their identifiers have in BiGG, VMH, KEGG or MetaCyc, so a group may be only a fragment of its pathway.

Transport of unknown mechanism
1. 4 Aminobenzoate mitochondrial transport via diffusion (4ABZt)
   4-Aminobenzoate [cytosol] <-> 4-Aminobenzoate [extracellular space]

Valine, leucine, and isoleucine metabolism
1. 2-aceto-2-hydroxybutanoate synthase (ACHBS), EC 2.2.1.6
   2-Oxobutanoate + H+ + Pyruvate -> (S)-2-Aceto-2-hydroxybutanoate + CO2  (cytosol)
   Genes: (b3670_missing and LREU23DRAFT_RS06205) or (b0077_missing and b0078_missing)
2. Acetolactate synthase (ACLS), EC 2.2.1.6
   H+ + 2 Pyruvate -> (S)-2-Acetolactate + CO2  (cytosol)
   Genes: (LLMG_RS06470_missing or LLMG_RS06480_missing or LLMG_RS06485_missing or LREU23DRAFT_RS06205) or ((b0077_missing and b0078_missing) or (b3670_missing and LREU23DRAFT_RS06205))

Carbohydrate Metabolism
1. Acetolactate decarboxylase (ACLDC), EC 4.1.1.5
   (S)-2-Acetolactate + H+ -> R Acetoin + CO2  (cytosol)
   Genes: LLMG_RS07390_missing or LREU23DRAFT_RS06210
2. undecaprenol kinase (UDCPKr)
   ATP + Undecaprenol -> ADP + H+ + Undecaprenyl phosphate  (cytosol)
   Genes: LREU23DRAFT_RS07675

Nucleotides and nucleic acids
1. Deoxycytidine kinase (ADADir), EC 2.7.1.145, 2.7.1.213, 2.7.1.74
   ATP + Deoxycytidine <-> ADP + DCMP + H+  (cytosol)
   Genes: LREU23DRAFT_RS01650
2. Deoxyinosine kinase (DINSK)
   ATP + Deoxyinosine -> ADP + DIMP  (cytosol)
   Genes: LREU23DRAFT_RS03455 or LREU23DRAFT_RS02050

Thiamine metabolism
1. 4 amino 5 hydroxymethyl 2 methylpyrimidine synthetase (AHMMPS)
   5-amino-1-(5-phospho-D-ribosyl)imidazole + H2O -> 4-Amino-5-hydroxymethyl-2-methylpyrimidine + Glycolaldehyde + 0.5 O2 + Phosphate  (cytosol)
   Genes: lp_3492_missing or lp_1072_missing or LREU23DRAFT_RS06015
2. Thiamine diphosphokinase (TMDPK), EC 2.7.6.2
   ATP + Thiamin -> AMP + H+ + Thiamine diphosphate  (cytosol)
   Genes: LREU23DRAFT_RS01095

IMP Biosynthesis
1. Phosphoribosylaminoimidazole carboxylase (AIRCr), EC 4.1.1.21
   5-amino-1-(5-phospho-D-ribosyl)imidazole + CO2 -> 5-amino-1-(5-phospho-D-ribosyl)imidazole-4-carboxylate + H+  (cytosol)
   Genes: (LREU23DRAFT_RS06220 and LREU23DRAFT_RS06215) or (LREU23DRAFT_RS03160 and LREU23DRAFT_RS06215)

Murein Recycling
1. L-alanyl-gamma-glutamate epimerase (ALAGLUE), EC 5.1.1.20
   L-alanine-D-glutamate <-> L-alanine-L-glutamate  (cytosol)
   Genes: LREU23DRAFT_RS05840

Glycerolipid metabolism
1. alcohol dehydrogenase (D-glyceraldehyde to glycerol, NADP) (ALCD19y), EC 1.1.1.2, 1.1.1.21, 1.1.1.372
   D-Glyceraldehyde + H+ + NADPH <-> Glycerol + NADP+  (cytosol)
   Genes: LREU23DRAFT_RS05525
2. aldehyde dehydrogenase (D-glyceraldehyde, NAD) (GLYALDDr), EC 1.2.1.3
   D-Glyceraldehyde + H2O + NAD+ -> (R)-Glycerate + 2 H+ + NADH  (cytosol)
   Genes: LREU23DRAFT_RS09215

1 2 Propanediol Catabolism
1. alcohol dehydrogenase (propanol) (ALCD3ir), EC 1.1.1.1, 1.1.1.2, 1.1.1.202
   NAD+ + 1-Propanol <-> H+ + NADH + Propanal  (cytosol)
   Genes: LREU23DRAFT_RS05740 or LAR_RS09195_missing

Peptidoglycan biosynthesis
1. N-acetylmuramoyl-L-alanine amidase (AMAA), EC 3.5.1.28
   N-Acetyl-D-muramoyl-L-alanine + H2O -> N-Acetyl-D-muramoate + L-Alanine  (cytosol)
   Genes: LREU23DRAFT_RS02655 or LREU23DRAFT_RS02920

Coenzymes and prosthetic groups
1. S-adenosylmethione:2-demthylmenaquinone methyltransferase (menaquinone 7) (AMMQT7)
   2-Demethylmenaquinone 7 + S-Adenosyl-L-methionine + NADPH -> S-Adenosyl-L-homocysteine + Menaquinol 7 + NADP+  (cytosol)
   Genes: LREU23DRAFT_RS07255

ATP-driven transport
1. L-arginine transport via ABC system (ARGabc), EC 3.6.3.21
   L-Arginine [extracellular space] + ATP [cytosol] + H2O [cytosol] -> ADP [cytosol] + L-Arginine [cytosol] + H+ [cytosol] + Phosphate [cytosol]
   Genes: LREU23DRAFT_RS07620 or LREU23DRAFT_RS07615

Biomass and maintenance functions
1. ATP maintenance requirement (ATPM), EC 3.6.1.15, 3.6.1.3, 3.6.1.5, 3.6.1.8, 3.6.3.1, 3.6.3.10, 3.6.3.11, 3.6.3.12, 3.6.3.14, 3.6.3.15, 3.6.3.16, 3.6.3.17, 3.6.3.18, 3.6.3.19, 3.6.3.2, 3.6.3.20, 3.6.3.21, 3.6.3.22, 3.6.3.23, 3.6.3.24, 3.6.3.25, 3.6.3.26, 3.6.3.27, 3.6.3.28, 3.6.3.29, 3.6.3.3, 3.6.3.30, 3.6.3.31, 3.6.3.32, 3.6.3.33, 3.6.3.34, 3.6.3.35, 3.6.3.36, 3.6.3.37, 3.6.3.38, 3.6.3.39, 3.6.3.4, 3.6.3.40, 3.6.3.41, 3.6.3.42, 3.6.3.43, 3.6.3.44, 3.6.3.46, 3.6.3.47, 3.6.3.48, 3.6.3.49, 3.6.3.5, 3.6.3.50, 3.6.3.51, 3.6.3.52, 3.6.3.53, 3.6.3.54, 3.6.3.6, 3.6.3.7, 3.6.3.8, 3.6.3.9, 3.6.4.1, 3.6.4.10, 3.6.4.11, 3.6.4.12, 3.6.4.13, 3.6.4.2, 3.6.4.3, 3.6.4.4, 3.6.4.5, 3.6.4.6, 3.6.4.7, 3.6.4.8, 3.6.4.9
   ATP + H2O -> ADP + H+ + Phosphate  (cytosol)
   Genes: b0650_missing or LREU23DRAFT_RS01105

Transport, Inner Membrane
1. Cellobiose transport via PEPPyr PTS (CELBpts)
   Cellobiose [extracellular space] + Phosphoenolpyruvate [cytosol] -> 6-Phospho-beta-D-glucosyl-(1,4)-D-glucose [cytosol] + Pyruvate [cytosol]
   Genes: (((LREU23DRAFT_RS02580 and LLMG_RS02230_missing and LLMG_RS02225_missing and LLMG_RS02240_missing and LREU23DRAFT_RS09975) or (LREU23DRAFT_RS02580 and LREU23DRAFT_RS09975)) or ((LREU23DRAFT_RS02575 and b2715_missing and b2415_missing) or (b1737_missing and b1738_missing and b1736_missing and LREU23DRAFT_RS02575 and b2415_missing))) or ((((lp_3008_missing and lp_3009_missing and lp_3010_missing) or (lp_2780_missing and lp_2781_missing)) and LREU23DRAFT_RS02580 and LREU23DRAFT_RS09975) or (LREU23DRAFT_RS02580 and LREU23DRAFT_RS09975))

Benzoate degradation
1. 4 carboxymuconolactone decarboxylase (CMLDC), EC 4.1.1.44
   4-Carboxymuconolactone -> 5-Oxo-4,5-dihydrofuran-2-acetate + CO2 + H+  (cytosol)
   Genes: LLMG_RS11185_missing or LREU23DRAFT_RS05340

Membrane bioenergetics
1. Menaquinol oxidase  71 protons (CYTB_B2)
   2 H+ [cytosol] + Menaquinol 7 [cytosol] + 0.5 O2 [cytosol] -> H2O [cytosol] + 2 H+ [extracellular space] + Menaquinone 7 [cytosol]
   Genes: LREU23DRAFT_RS10225 and LREU23DRAFT_RS10220 and LREU23DRAFT_RS10215 and LREU23DRAFT_RS10230 Closed in the default model.
2. NADH dehydrogenase  Menaquinone 7  no proton (NADH4)
   H+ + Menaquinone 7 + NADH -> Menaquinol 7 + NAD+  (cytosol)
   Genes: (LREU23DRAFT_RS10235 or LLMG_RS08715_missing) or (LREU23DRAFT_RS10235 or lp_1069_missing) Closed in the default model.

Folate biosynthesis
1. dihydroneopterin aldolase (DHNPA)
   Dihydroneopterin [default] -> 2 Amino 4 hydroxy 6 hydroxymethyl 7 8 dihydropteridine [cytosol] + Glycolaldehyde [cytosol]
   Genes: LREU23DRAFT_RS01995

Amino acids and related molecules
1. Formylmethionine deformylase (FMETDF), EC 3.5.1.31
   N Formyl L methionine + H2O -> Formate + L-Methionine  (cytosol)
   Genes: LREU23DRAFT_RS01695 or LREU23DRAFT_RS10800
2. ribosylhomocysteinase (RHCYS), EC 4.4.1.21
   H2O + S-Ribosyl-L-homocysteine -> L-Homocysteine + D-Ribose  (cytosol)
   Genes: LREU23DRAFT_RS04015

Cholesterol metabolism
1. farnesyltranstransferase (FRTT), EC 2.5.1.29
   Farnesyl diphosphate + Isopentenyl diphosphate -> Geranylgeranyl diphosphate + Diphosphate  (cytosol)
   Genes: LREU23DRAFT_RS01170 or LREU23DRAFT_RS07245
2. Hydroxymethylglutaryl CoA synthase (HMGCOAS), EC 2.3.3.10
   CoA + H+ + Hydroxymethylglutaryl CoA <-> Acetoacetyl-CoA + Acetyl-CoA + H2O  (cytosol)
   Genes: LREU23DRAFT_RS10980

Teichoic acid biosynthesis
1. glycerol-3-phosphate cytidylyltransferase (G3PCT), EC 2.7.7.39
   CTP + Glycerol 3-phosphate + H+ -> CDPglycerol + Diphosphate  (cytosol)
   Genes: LREU23DRAFT_RS07410
2. trans-hexaprenyltranstransferase (HEXTT), EC 2.5.1.-
   all-trans-Hexaprenyl diphosphate + Isopentenyl diphosphate -> All-trans-Heptaprenyl diphosphate + Diphosphate  (cytosol)
   Genes: LREU23DRAFT_RS07245

Galactose metabolism
1. Galactose 1 phosphate uridylyltransferase (GALT), EC 2.7.7.10, 2.7.7.64
   Alpha-D-Galactose 1-phosphate + H+ + UTP <-> Diphosphate + UDPgalactose  (cytosol)
   Genes: LREU23DRAFT_RS04680
2. Raffinose galactohydrolase (RAFGH), EC 3.2.1, 3.2.1.22
   H2O [cytosol] + Raffinose [default] -> D-Galactose [cytosol] + Sucrose [default]
   Genes: LREU23DRAFT_RS08700

Putative Transporters
1. 4-aminobutyrate/glutamate antiport (GLUABUTt7)
   4-Aminobutanoate [cytosol] + L-Glutamate [extracellular space] <-> 4-Aminobutanoate [extracellular space] + L-Glutamate [cytosol]
   Genes: LREU23DRAFT_RS10170

Glyoxylate Metabolism
1. glycerate kinase (GLYCK), EC 2.7.1.31
   ATP + (R)-Glycerate -> 3-Phospho-D-glycerate + ADP + H+  (cytosol)
   Genes: LREU23DRAFT_RS10760

Starch and sucrose metabolism
1. alpha-glucosidase (MALT), EC 3.2.1.20
   H2O + Maltose -> 2 D-Glucose  (cytosol)
   Genes: LREU23DRAFT_RS00310
2. Maltose phosphorylase (MPL), EC 2.4.1.8
   Maltose + Phosphate <-> Beta D Glucose 1 phosphate + D-Glucose  (cytosol)
   Genes: ((LREU23DRAFT_RS05885 or LLMG_RS02310_missing) or (LREU23DRAFT_RS05885 or lp_0028_missing or lp_1730_missing or lp_3530_missing)) or (LREU23DRAFT_RS05885 or LREU23DRAFT_RS05500)

Nicotinate and nicotinamide metabolism
1. NAPRTase (rev) (NAPRT), EC 2.4.2.11
   H+ + Nicotinate + 5-Phospho-alpha-D-ribose 1-diphosphate -> Nicotinate D-ribonucleotide + Diphosphate  (cytosol)
   Genes: (lp_2771_missing or LREU23DRAFT_RS09015) or (LAR_RS00810_missing or LREU23DRAFT_RS09015)

Vitamins and Cofactor Biosynthesis
1. Phosphopantothenate-cysteine ligase (PPNCL), EC 6.3.2.5
   D-4'-Phosphopantothenate + CTP + L-Cysteine -> N-((R)-4-Phosphopantothenoyl)-L-cysteine + CDP + H+ + Phosphate  (cytosol)
   Genes: LREU23DRAFT_RS01135

Histidine metabolism
1. Phosphoribosylpyrophosphate synthetase (PRPPS), EC 2.7.6.1
   ATP + Alpha-D-Ribose 5-phosphate <-> AMP + H+ + 5-Phospho-alpha-D-ribose 1-diphosphate  (cytosol)
   Genes: (LREU23DRAFT_RS06765 or LLMG_RS10225_missing) or (LREU23DRAFT_RS06765 or LREU23DRAFT_RS10710)

Fructose and mannose metabolism
1. D sorbitol dehydrogenase (SBTD_D2), EC 1.1.1.14, 1.1.1.15
   NAD+ [cytosol] + D-Sorbitol [default] -> D-Fructose [cytosol] + H+ [cytosol] + NADH [cytosol]
   Genes: LREU23DRAFT_RS05110

PEP-dependent transporter
1. D-sorbitol transport via PEP:Pyr PTS (SBTpts)
   Phosphoenolpyruvate [cytosol] + D-Sorbitol [extracellular space] -> Pyruvate [cytosol] + D-Sorbitol 6-phosphate [cytosol]
   Genes: ((lp_3652_missing and lp_3653_missing and lp_3654_missing) or (lp_3618_missing and lp_3619_missing and lp_3620_missing)) and LREU23DRAFT_RS02580 and LREU23DRAFT_RS09975

Selenoamino acid metabolism
1. selenocysteine lyase (SELCYSLY)
   Reduced dithiothreitol + L-Selenocysteine -> L-Alanine + Oxidized dithiothreitol + H+ + Selenide  (cytosol)
   Genes: LREU23DRAFT_RS10200 or LREU23DRAFT_RS10680 or LREU23DRAFT_RS08595

Transport, Outer Membrane Porin
1. Sucrose transport via permease (SUCtpp)
   Sucrose [extracellular space] <-> Sucrose [default]
   Genes: LREU23DRAFT_RS03705

Tryptophan metabolism
1. Tryptophan transaminase (TRPTA), EC 2.6.1.27
   2-Oxoglutarate + L-Tryptophan <-> L-Glutamate + Indolepyruvate  (cytosol)
   Genes: LREU23DRAFT_RS07710 or (LREU23DRAFT_RS05825 or lp_2684_missing)

Polyprenyl Metabolism
1. undecaprenyl-diphosphate synthase (UDPDPS)
   all-trans-Decaprenyl diphosphate + Isopentenyl diphosphate -> Diphosphate + Undecaprenyl diphosphate  (cytosol)
   Genes: LREU23DRAFT_RS07405